v4.1.2 (Halion1/dFBA-Y.lipo): genome-scale metabolic model of Yarrowia lipolytica
File yalinewpathways final.xml in the GitHub repository Halion1/dFBA-Y.lipo.

The model has 1947 reactions, 1687 metabolites and 851 genes. Metabolites by compartment: cytoplasm 584, mitochondrion 284, extracellular 167, peroxisome 124, endoplasmic reticulum membrane 103, endoplasmic reticulum 89, lipid particle 83, Golgi 71, cell envelope 49, nucleus 46, mitochondrial membrane 36, vacuole 18, vacuolar membrane 17, Golgi membrane 16.

Subsystems (reactions, genes):
- Reactions with no subsystem: 679, 184
- Biosynthesis of secondary metabolites: 401, 246
- Biosynthesis of antibiotics: 279, 200
- Exchange and demand reactions: 160, 0
- Biosynthesis of amino acids: 138, 97
- Fatty acid metabolism: 106, 33
- Carbon metabolism: 102, 98
- Purine metabolism: 85, 52
- Peroxisome: 83, 24
- Fatty acid degradation: 81, 25
- Sphingolipid metabolism: 80, 10
- Biosynthesis of unsaturated fatty acids: 79, 17
- Pyrimidine metabolism: 77, 29
- Gluconeogenesis: 68, 49
- Glycolysis: 68, 49
- Valine, leucine and isoleucine degradation: 55, 26
- 2-Oxocarboxylic acid metabolism: 54, 30
- Cysteine and methionine metabolism: 52, 35
- Inositol phosphate metabolism: 51, 18
- Pyruvate metabolism: 50, 47
- Glycerophospholipid metabolism: 46, 30
- Glycine, serine and threonine metabolism: 42, 33
- Fatty acid elongation: 42, 7
- Terpenoid backbone biosynthesis: 36, 15
- Aminoacyl-tRNA biosynthesis: 36, 35
- Phenylalanine, tyrosine and tryptophan biosynthesis: 35, 20
- Glyoxylate and dicarboxylate metabolism: 35, 41
- Arginine and proline metabolism: 33, 19
- Tyrosine metabolism: 33, 18
- Citrate cycle (TCA cycle): 33, 31
- Fatty acid biosynthesis: 32, 15
- Glycerolipid metabolism: 31, 29
- Alanine, aspartate and glutamate metabolism: 30, 21
- Nicotinate and nicotinamide metabolism: 30, 20
- One carbon pool by folate: 29, 17
- Pantothenate and CoA biosynthesis: 25, 17
- Tryptophan metabolism: 25, 24
- Phosphatidylinositol signaling system: 25, 8
- Steroid biosynthesis: 25, 19
- Propanoate metabolism: 23, 28
- Amino sugar and nucleotide sugar metabolism: 23, 26
- Glutathione metabolism: 23, 21
- Valine, leucine and isoleucine biosynthesis: 22, 11
- Arginine biosynthesis: 22, 15
- Pentose phosphate pathway: 21, 20
- Histidine metabolism: 20, 11
- Starch and sucrose metabolism: 19, 26
- Phenylalanine metabolism: 19, 12
- beta-Alanine metabolism: 19, 11
- Fructose and mannose metabolism: 19, 15
- Lysine degradation: 18, 18
- Sulfur metabolism: 16, 35
- Lysine biosynthesis: 16, 13
- Oxidative phosphorylation: 16, 64
- Autophagy - yeast: 15, 6
- Pentose and glucuronate interconversions: 15, 23
- Porphyrin and chlorophyll metabolism: 14, 13
- Thiamine metabolism: 13, 7
- Galactose metabolism: 13, 10
- Model specific: 12, 0
- Riboflavin metabolism: 12, 9
- Folate biosynthesis: 12, 8
- Alkane metabolism: 12, 13
- Selenocompound metabolism: 11, 11
- Biotin metabolism: 11, 12
- Ubiquinone and other terpenoid-quinone biosynthesis: 10, 11
- ABC transporters: 10, 2
- Butanoate metabolism: 9, 8
- Vitamin B6 metabolism: 8, 4
- Glycosylphosphatidylinositol (GPI)-anchor biosynthesis: 7, 9
- Transport, ER membrane to vacuolar membrane: 7, 0
- Transport, ER membrane to cell envelope: 7, 0
- Transport, extracellular: 7, 2
- MAPK signaling pathway - yeast: 6, 15
- Synthesis and degradation of ketone bodies: 6, 5
- Transport, ER membrane to lipid particle: 6, 0
- Longevity regulating pathway - multiple species: 5, 7
- Meiosis - yeast: 5, 4
- Transport, ER membrane to Golgi membrane: 5, 0
- Nitrogen metabolism: 4, 4
- Transport, ER membrane to mitochondrial membrane: 4, 0
- C5-Branched dibasic acid metabolism: 3, 3
- Monobactam biosynthesis: 3, 3
- N-Glycan biosynthesis: 3, 3
- RNA degradation: 3, 2
- Taurine and hypotaurine metabolism: 3, 3
- Sesquiterpenoid and triterpenoid biosynthesis: 3, 2
- Transport, ER membrane: 3, 0
- Transport, lipid particle: 3, 0
- Atrazine degradation: 2, 3
- Other types of O-glycan biosynthesis: 2, 7
- Various types of N-glycan biosynthesis: 2, 5
- Phosphonate and phosphinate metabolism: 2, 2
- Carbapenem biosynthesis: 2, 2
- Phagosome: 2, 13
- AGE-RAGE signaling pathway in diabetic complications: 2, 1
- Transport, envelope: 2, 0
- Transport, nucleus: 2, 0
- Transport, mitochondrial membrane: 2, 0
- Transport, peroxisome: 2, 3
- Cell cycle - yeast: 1, 1
- Mannose type O-glycan biosynthesis: 1, 3
- Sulfur relay system: 1, 2
- Transport, vacuolar membrane: 1, 0
- Transport, ER membrane to nucleus: 1, 0
- Transport, mitochondrion: 1, 0

Biomass reaction Biomass production: 0.0757 AMP + 86.7881 ATP + 0.4068 chitin + 0.0578 CMP + 0.0383 dAMP + 0.0377 dCMP + 0.0377 dGMP + 0.0383 dTMP + 0.093 GMP + 0.0032 trehalose + 0.0623 UMP + 0.4415 (1-3)-beta-D-glucan + 0.1104 mannan + protein + lipids => 86.7881 ADP + 86.7881 phosphate + biomass